Cardiolipin Biosynthesis CL(18:4(6Z,9Z,12Z,15Z)/14:0/18:0/18:4(6Z,9Z,12Z,15Z)) (SMP0659432)

Organism: Rattus norvegicus
Category: Metabolite Pathway / Metabolic
Propagated by homology from SMP0218899

Summary:
Cardiolipin (CL) is an important component of the inner mitochondrial membrane where it constitutes about 20% of the total lipid composition. It is essential for the optimal function of numerous enzymes that are involved in mitochondrial energy metabolism (Wikipedia). Cardiolipin biosynthesis occurs mainly in the mitochondria, but there also exists an alternative synthesis route for CDP-diacylglycerol that takes place in the endoplasmic reticulum. This second route may supplement this pathway. All membrane-localized enzymes are coloured dark green in the image. First, dihydroxyacetone phosphate (or glycerone phosphate) from glycolysis is used by the cytosolic enzyme glycerol-3-phosphate dehydrogenase [NAD(+)] to synthesize sn-glycerol 3-phosphate. Second, the mitochondrial outer membrane enzyme glycerol-3-phosphate acyltransferase esterifies an acyl-group to the sn-1 position of sn-glycerol 3-phosphate to form 1-acyl-sn-glycerol 3-phosphate (lysophosphatidic acid or LPA). Third, the enzyme 1-acyl-sn-glycerol-3-phosphate acyltransferase converts LPA into phosphatidic acid (PA or 1,2-diacyl-sn-glycerol 3-phosphate) by esterifying an acyl-group to the sn-2 position of the glycerol backbone. PA is then transferred to the inner mitochondrial membrane to continue cardiolipin synthesis. Fourth, magnesium-dependent phosphatidate cytidylyltransferase catalyzes the conversion of PA into CDP-diacylglycerol. Fifth, CDP-diacylglycerol--glycerol-3-phosphate 3-phosphatidyltransferase synthesizes phosphatidylglycerophosphate (PGP). Sixth, phosphatidylglycerophosphatase and protein-tyrosine phosphatase dephosphorylates PGP to form phosphatidylglycerol (PG). Last, cardiolipin synthase catalyzes the synthesis of cardiolipin by transferring a phosphatidyl group from a second CDP-diacylglycerol to PG. It requires a divalent metal cation cofactor.

References:
PMID 15057822, PMID 22673903, PMID 15489334, PMID 15632090